L-proline biosynthesis I in an organism or community that the file does not name
Subsystem of Model Exported from COBRA Toolbox (sybirg/S12_gem), a genome-scale metabolic model of an organism or community that the file does not name. It holds 3 reactions and 3 genes.

1. glutamate 5-kinase;gamma-glutamyl kinase
   ATP + L-glutamate → ADP + gamma-L-glutamyl 5-phosphate  (unknownCompartment1)
   Genes: RPPX_RS05730

2. glutamate-5-semialdehyde dehydrogenase;gamma-glutamyl phosphate reductase
   gamma-L-glutamyl 5-phosphate + NADPH + H+ → L-glutamate-5-semialdehyde + NADP+ + phosphate  (unknownCompartment1)
   Genes: RPPX_RS12680

3. pyrroline-5-carboxylate reductase;PCA reductase
   (S)-1-pyrroline-5-carboxylate + NADH-P-OR-NOP + 2 H+ → NAD(P)+ + L-proline  (unknownCompartment1)
   Genes: RPPX_RS11030

Genes: RPPX_RS12680, RPPX_RS05730, RPPX_RS11030